Organism: Pseudomonas aeruginosa
Category: Metabolite Pathway / Metabolic
Propagated by homology from SMP0001368

Summary:
Phospholipids are membrane components in P. aeruginosa. All phospholipids contain sn-glycerol-3-phosphate esterified with fatty acids at the sn-1 and sn-2 positions. The reaction starts from a glycerone phosphate (dihydroxyacetone phosphate) produced in glycolysis. The glycerone phosphate is transformed into an sn-glycerol 3-phosphate (glycerol 3 phosphate) by NADPH-driven glycerol-3-phosphate dehydrogenase. sn-Glycerol 3-phosphate is transformed to a 1-acyl-sn-glycerol 3-phosphate (lysophosphatidic acid). This can be achieved by an sn-glycerol-3-phosphate acyltransferase that interacts either with a long-chain acyl-CoA or with an acyl-[acp]. The 1-acyl-sn-glycerol 3-phosphate is transformed into a 1,2-diacyl-sn-glycerol 3-phosphate (phosphatidic acid) through a 1-acylglycerol-3-phosphate O-acyltransferase. This compound is then converted into a CPD-diacylglycerol through a CTP phosphatidate cytididyltransferase. CPD-diacylglycerol can be transformed either into an L-1-phosphatidylserine or an L-1-phosphatidylglycerol-phosphate through a phosphatidylserine synthase or a phosphatidylglycerophosphate synthase, respectively. The L-1-phosphatidylserine transforms into L-1-phosphatidylethanolamine through a phosphatidylserine decarboxylase. On the other hand, L-1-phosphatidylglycerol-phosphate gets transformed into an L-1-phosphatidyl-glycerol through a phosphatidylglycerophosphatase. These 2 products combine to produce a cardiolipin and an ethanolamine. The L-1 phosphatidyl-glycerol can also interact with cardiolipin synthase resulting in a glycerol and a cardiolipin.

Steps:
1. Dihydroxyacetone phosphate + Hydrogen Ion + NADPH => NADP + Glycerol 3-phosphate; catalyst: glycerol-3-phosphate dehydrogenase (aerobic); EC 1.1.1.94
2. acyl-[acp] + Glycerol 3-phosphate => a holo-[acyl-carrier protein] + LPA(16:0/0:0); catalyst: Glycerol-3-phosphate acyltransferase (plsB); EC 2.3.1.15
3. LPA(16:0/0:0) + 9,10-Methylenehexadecanoyl-CoA => Coenzyme A + PA(16:0/17:0cycw7)
4. Cytidine triphosphate + Hydrogen Ion + PA(16:0/17:0cycw7) => Pyrophosphate + CDP-DG(16:0/17:0cycw7)
5. L-Serine + CDP-DG(16:0/17:0cycw7) => Cytidine monophosphate + PS(16:0/17:0cycw7) + Hydrogen Ion
6. PS(16:0/17:0cycw7) + Hydrogen Ion => PE(16:0/17:0cycw7) + Carbon dioxide; catalyst: Phosphatidylserine decarboxylase proenzyme (psd)
7. LPA(16:0/0:0) + acyl-[acp] => a holo-[acyl-carrier protein] + PA(16:0/17:0cycw7); EC 2.3.1.51
8. Palmityl-CoA + Glycerol 3-phosphate => Coenzyme A + LPA(16:0/0:0); catalyst: Glycerol-3-phosphate acyltransferase (plsB)
9. CDP-DG(18:1(9Z)/18:1(9Z)) + Glycerol 3-phosphate => Cytidine monophosphate + Hydrogen Ion + PGP(18:1(9Z)/18:1(9Z)); EC 2.7.8.5
10. Water + PGP(18:1(9Z)/18:1(9Z)) => PG(18:1(9Z)/18:1(9Z)) + Phosphate; catalyst: phosphatidylglycerophosphatase
11. PG(18:1(9Z)/18:1(9Z)) + PG(16:0/17:0cycw7) => Glycerol + CL(16:0/17:0cycw7/18:1(9Z)/18:1(9Z)); catalyst: cardiolipin synthase (clsA); EC 2.7.8.-
12. PG(18:1(9Z)/18:1(9Z)) + PE(16:0/17:0cycw7) => Ethanolamine + CL(16:0/17:0cycw7/18:1(9Z)/18:1(9Z))

Linked pathways:
Glycolysis and Pyruvate Dehydrogenase (SMP0000807) via Dihydroxyacetone phosphate

Proteins:
Cardiolipin synthase A (clsA, B7V5T6); acyl-[acp]; Phosphatidylserine decarboxylase proenzyme (psd, A6VD70); Glycerol-3-phosphate acyltransferase (plsB, B7V2U0)

Metabolites:
9,10-Methylenehexadecanoyl-CoA; CDP-DG(16:0/17:0cycw7); CDP-DG(18:1(9Z)/18:1(9Z)); CL(16:0/17:0cycw7/18:1(9Z)/18:1(9Z)); Carbon dioxide; Coenzyme A; Cytidine monophosphate; Cytidine triphosphate; Dihydroxyacetone phosphate; Ethanolamine; Glycerol; Glycerol 3-phosphate; Hydrogen Ion; L-Serine; LPA(16:0/0:0); NADP; NADPH; PA(16:0/17:0cycw7); PE(16:0/17:0cycw7); PG(16:0/17:0cycw7); PG(18:1(9Z)/18:1(9Z)); PGP(18:1(9Z)/18:1(9Z)); PS(16:0/17:0cycw7); Palmityl-CoA; Phosphate; Pyrophosphate; Water; a holo-[acyl-carrier protein]

References:
PMID 17038190, PMID 28767643, PMID 8654980, PMID 10984043, PMID 19047519

Pathway: Phospholipid Biosynthesis CL(16:0/17:0cycw7/18:1(9Z)/18:1(9Z)) (SMP0121679, PW122987)